# De Novo Triacylglycerol Biosynthesis TG(20:0/i-18:0/i-24:0) (SMP0034272, PW035174)

Organism: Homo sapiens
Category: Metabolite Pathway / Metabolic

## Description
A triglyceride (TG, triacylglycerol, TAG, or triacylglyceride) is an ester derived from glycerol and three fatty acids. Triglycerides are the main constituents of body fat in humans and other animals, as well as vegetable fat. They are also present in the blood to enable the bidirectional transference of adipose fat and blood glucose from the liver, and are a major component of human skin oils. (Wikipedia) De novo biosynthesis of triglycerides is also known as the phosphatidic acid pathway, and it is mainly associated with the liver and adipose tissue. All membrane-localized enzymes are coloured dark green in the image. First, dihydroxyacetone phosphate (or glycerone phosphate) from glycolysis is used by the cytosolic enzyme glycerol-3-phosphate dehydrogenase [NAD(+)] to synthesize sn-glycerol 3-phosphate. Second, the mitochondrial outer membrane enzyme glycerol-3-phosphate acyltransferase esterifies an acyl-group to the sn-1 position of sn-glycerol 3-phosphate to form 1-acyl-sn-glycerol 3-phosphate (lysophosphatidic acid or LPA). The next three steps are localized to the endoplasmic reticulum membrane. The enzyme 1-acyl-sn-glycerol-3-phosphate acyltransferase converts LPA into phosphatidic acid (1,2-diacyl-sn-glycerol 3-phosphate) by esterifying an acyl-group to the sn-2 position of the glycerol backbone. Next, magnesium-dependent phosphatidate phosphatase catalyzes the conversion of phosphatidic acid into diacylglycerol. Last, the enzyme diacylglycerol O-acyltransferase synthesizes triacylglycerol from diacylglycerol and a fatty acyl-CoA.

## Reactions and transport
1. NADH + Dihydroxyacetone phosphate + Hydrogen Ion => NAD + Glycerol 3-phosphate; catalysed by Glycerol-3-phosphate dehydrogenase [NAD(+)], cytoplasmic (GPD1)
2. Eicosanoyl-CoA + Glycerol 3-phosphate => Coenzyme A + LPA(20:0/0:0); catalysed by Glycerol-3-phosphate acyltransferase 1, mitochondrial (GPAM)
3. LPA(20:0/0:0) + Isooctadecanoyl-CoA => Coenzyme A + PA(20:0/i-18:0); catalysed by 1-acyl-sn-glycerol-3-phosphate acyltransferase alpha (AGPAT1)
4. PA(20:0/i-18:0) + Water => Phosphate + DG(20:0/i-18:0/0:0); catalysed by Phosphatidate phosphatase LPIN1 (LPIN1)
5. Isotetracosanoyl-CoA + DG(20:0/i-18:0/0:0) => Coenzyme A + TG(20:0/i-18:0/i-24:0); catalysed by Diacylglycerol O-acyltransferase 1 (DGAT1)

## Linked pathways
Glycolysis via Dihydroxyacetone phosphate

## Proteins
Glycerol-3-phosphate acyltransferase 1, mitochondrial (GPAM, Q9HCL2); Glycerol-3-phosphate dehydrogenase [NAD(+)], cytoplasmic (GPD1, P21695); 1-acyl-sn-glycerol-3-phosphate acyltransferase alpha (AGPAT1, Q99943); Diacylglycerol O-acyltransferase 1 (DGAT1, O75907); Phosphatidate phosphatase LPIN1 (LPIN1, Q14693)

## Metabolites
Coenzyme A; DG(20:0/i-18:0/0:0); Dihydroxyacetone phosphate; Eicosanoyl-CoA; Glycerol 3-phosphate; Hydrogen Ion; Isooctadecanoyl-CoA; Isotetracosanoyl-CoA; LPA(20:0/0:0); NAD; NADH; PA(20:0/i-18:0); Phosphate; TG(20:0/i-18:0/i-24:0); Water

## References
PMID 18238778, PMID 21873652, PMID 16214399, PMID 8944226, PMID 24549054, PMID 7772607, PMID 14702039, PMID 17974005